Fatty acid elongation in Pseudoalteromonas translucida TAC125
Subsystem of Pseudoalteromonas haloplanktis TAC125 (ModelSEED/ProjectNotebooks), a genome-scale metabolic model of Pseudoalteromonas translucida TAC125. It holds 18 reactions and 7 genes.
The model file names no subsystems; reactions are grouped by the subsystem or pathway that their identifiers have in BiGG, VMH, KEGG or MetaCyc, so a group may be only a fragment of its pathway.

- (S)-3-Hydroxydodecanoyl-CoA <=> (2E)-Dodecenoyl-CoA + H2O in the cytosol. (S)-3-Hydroxydodecanoyl-CoA hydro-lyase (EC 4.2.1.17, 4.2.1.74), encoded by peg_22 or peg_1731.
- (S)-3-Hydroxytetradecanoyl-CoA + NAD <=> H+ + NADH + 3-Oxotetradecanoyl-CoA in the cytosol. (S)-3-Hydroxytetradecanoyl-CoA:NAD+ oxidoreductase (EC 1.1.1.211, 1.1.1.35), encoded by peg_22 or peg_1046 or peg_383 or peg_1731.
- Acetyl-CoA + Lauroyl-CoA <=> 3-Oxotetradecanoyl-CoA + CoA in the cytosol. Lauroyl-CoA:acetyl-CoA C-acyltransferase (EC 2.3.1.16), encoded by peg_1042 or peg_21 or peg_1320.
- (S)-Hydroxyhexanoyl-CoA <=> H2O + (2E)-Hexenoyl-CoA in the cytosol. (S)-Hydroxyhexanoyl-CoA hydro-lyase (EC 4.2.1.-, 4.2.1.17, 4.2.1.74), encoded by peg_22 or peg_1731.
- (S)-3-Hydroxyhexadecanoyl-CoA <=> H2O + (2E)-Hexadecenoyl-CoA in the cytosol. (S)-3-Hydroxyhexadecanoyl-CoA hydro-lyase (EC 4.2.1.17, 4.2.1.74), encoded by peg_22 or peg_1731.
- NAD + (S)-Hydroxydecanoyl-CoA <=> H+ + NADH + 3-Oxodecanoyl-CoA in the cytosol. (S)-Hydroxydecanoyl-CoA:NAD+ oxidoreductase (EC 1.1.1.211, 1.1.1.35), encoded by peg_22 or peg_1046 or peg_383 or peg_1731.
- Acetyl-CoA + Octanoyl-CoA <=> 3-Oxodecanoyl-CoA + CoA in the cytosol. Octanoyl-CoA:acetyl-CoA C-acyltransferase (EC 2.3.1.16), encoded by peg_1042 or peg_21 or peg_1320.
- Acetyl-CoA + Decanoyl-CoA <=> 3-Oxododecanoyl-CoA + CoA in the cytosol. Decanoyl-CoA:acetyl-CoA C-acyltransferase (EC 2.3.1.16), encoded by peg_1042 or peg_21 or peg_1320.
- NAD + (S)-3-Hydroxydodecanoyl-CoA <=> H+ + 3-Oxododecanoyl-CoA + NADH in the cytosol. (S)-3-Hydroxydodecanoyl-CoA:NAD+ oxidoreductase (EC 1.1.1.211, 1.1.1.35), encoded by peg_22 or peg_1046 or peg_383 or peg_1731.
- (S)-3-Hydroxytetradecanoyl-CoA <=> (2E)-Tetradecenoyl-CoA + H2O in the cytosol. (S)-3-Hydroxytetradecanoyl-CoA hydro-lyase (EC 4.2.1.17, 4.2.1.74), encoded by peg_22 or peg_1731.
- Acetyl-CoA + Hexanoyl-CoA <=> 3-Oxooctanoyl-CoA + CoA in the cytosol. Hexanoyl-CoA:acetyl-CoA C-acyltransferase (EC 2.3.1.16), encoded by peg_1042 or peg_21 or peg_1320.
- (S)-Hydroxyoctanoyl-CoA + NAD <=> 3-Oxooctanoyl-CoA + H+ + NADH in the cytosol. (S)-Hydroxyoctanoyl-CoA:NAD+ oxidoreductase (EC 1.1.1.211, 1.1.1.35), encoded by peg_22 or peg_1046 or peg_383 or peg_1731.
- (S)-Hydroxyoctanoyl-CoA <=> (2E)-Octenoyl-CoA + H2O in the cytosol. (S)-Hydroxyoctanoyl-CoA hydro-lyase (EC 4.2.1.17, 4.2.1.74), encoded by peg_22 or peg_1731.
- (S)-Hydroxydecanoyl-CoA <=> (2E)-Decenoyl-CoA + H2O in the cytosol. (S)-Hydroxydecanoyl-CoA hydro-lyase (EC 4.2.1.17, 4.2.1.74), encoded by peg_22 or peg_1731.
- (S)-Hydroxyhexanoyl-CoA + NAD <=> H+ + NADH + 3-Oxohexanoyl-CoA in the cytosol. (S)-Hydroxyhexanoyl-CoA:NAD+ oxidoreductase (EC 1.1.1.211, 1.1.1.35), encoded by peg_22 or peg_1046 or peg_383 or peg_1731.
- Acetyl-CoA + Butyryl-CoA <=> CoA + 3-Oxohexanoyl-CoA in the cytosol. Acetyl-CoA:acetyl-CoA C-acetyltransferase (EC 2.3.1.16, 2.3.1.9), encoded by peg_1042 or peg_21 or peg_1320.
- (S)-3-Hydroxyhexadecanoyl-CoA + NAD <=> H+ + NADH + 3-Oxopalmitoyl-CoA in the cytosol. (S)-3-Hydroxyhexadecanoyl-CoA:NAD+ oxidoreductase (EC 1.1.1.211, 1.1.1.35), encoded by peg_22 or peg_1046 or peg_383 or peg_1731.
- Acetyl-CoA + Myristoyl-CoA <=> 3-Oxopalmitoyl-CoA + CoA in the cytosol. myristoyl-CoA:acetylCoA C-myristoyltransferase (EC 2.3.1.155, 2.3.1.16), encoded by peg_1042 or peg_21 or peg_1320.

Genes: peg_22, peg_1731, peg_1046, peg_383, peg_1042, peg_21, peg_1320